Cardiolipin Biosynthesis CL(22:5(7Z,10Z,13Z,16Z,19Z)/18:4(6Z,9Z,12Z,15Z)/14:0/22:5(4Z,7Z,10Z,13Z,16Z)) (SMP0244837)

Organism: Homo sapiens
Category: Metabolite Pathway / Metabolic

Summary:
Cardiolipin (CL) is an important component of the inner mitochondrial membrane where it constitutes about 20% of the total lipid composition. It is essential for the optimal function of numerous enzymes that are involved in mitochondrial energy metabolism (Wikipedia). Cardiolipin biosynthesis occurs mainly in the mitochondria, but there also exists an alternative synthesis route for CDP-diacylglycerol that takes place in the endoplasmic reticulum. This second route may supplement this pathway. All membrane-localized enzymes are coloured dark green in the image. First, dihydroxyacetone phosphate (or glycerone phosphate) from glycolysis is used by the cytosolic enzyme glycerol-3-phosphate dehydrogenase [NAD(+)] to synthesize sn-glycerol 3-phosphate. Second, the mitochondrial outer membrane enzyme glycerol-3-phosphate acyltransferase esterifies an acyl-group to the sn-1 position of sn-glycerol 3-phosphate to form 1-acyl-sn-glycerol 3-phosphate (lysophosphatidic acid or LPA). Third, the enzyme 1-acyl-sn-glycerol-3-phosphate acyltransferase converts LPA into phosphatidic acid (PA or 1,2-diacyl-sn-glycerol 3-phosphate) by esterifying an acyl-group to the sn-2 position of the glycerol backbone. PA is then transferred to the inner mitochondrial membrane to continue cardiolipin synthesis. Fourth, magnesium-dependent phosphatidate cytidylyltransferase catalyzes the conversion of PA into CDP-diacylglycerol. Fifth, CDP-diacylglycerol--glycerol-3-phosphate 3-phosphatidyltransferase synthesizes phosphatidylglycerophosphate (PGP). Sixth, phosphatidylglycerophosphatase and protein-tyrosine phosphatase dephosphorylates PGP to form phosphatidylglycerol (PG). Last, cardiolipin synthase catalyzes the synthesis of cardiolipin by transferring a phosphatidyl group from a second CDP-diacylglycerol to PG. It requires a divalent metal cation cofactor.

Proteins:
Glycerol-3-phosphate dehydrogenase [NAD(+)], cytoplasmic (GPD1, P21695); 1-Acyl-sn-glycerol-3-phosphate acyltransferase epsilon (AGPAT5, Q9NUQ2); Phosphatidate cytidylyltransferase 2 (CDS2, O95674); CDP-diacylglycerol--glycerol-3-phosphate 3-phosphatidyltransferase, mitochondrial (PGS1, Q32NB8); Phosphatidylglycerophosphatase and protein-tyrosine phosphatase 1 (PTPMT1, Q8WUK0); Cardiolipin synthase (CRLS1, Q9UJA2); Glycerol-3-phosphate acyltransferase

Genes in the diagram:
GPAM

Metabolites:
Clupanodonoyl-CoA; Coenzyme A; Cytidine monophosphate; Cytidine triphosphate; Dihydroxyacetone phosphate; Glycerol 3-phosphate; Hydrogen Ion; LysoPA(22:5(7Z,10Z,13Z,16Z,19Z)/0:0); NAD; NADH; PA(22:5(7Z,10Z,13Z,16Z,19Z)/18:4(6Z,9Z,12Z,15Z)); PG(16:0/16:0); Phosphate; Pyrophosphate; Stearidonoyl-CoA; Water

Reactions among these elements:
1. Dihydroxyacetone phosphate + NADH => Glycerol 3-phosphate + NAD; enzyme: Glycerol-3-phosphate dehydrogenase [NAD(+)], cytoplasmic (GPD1)
2. Clupanodonoyl-CoA + Glycerol 3-phosphate => Coenzyme A + LysoPA(22:5(7Z,10Z,13Z,16Z,19Z)/0:0); enzyme: Glycerol-3-phosphate acyltransferase (GPAM)

References:
PMID 16678169, PMID 21173190, PMID 22409430, PMID 16460752, PMID 24549054, PMID 7772607, PMID 14702039, PMID 17974005